AGORA2 Escherichia coli UM146: Glycolysis/gluconeogenesis
Organism: Escherichia coli UM146
33 reactions and 50 genes.

- H2O + Salicin 6-phosphate -> 2-(Hydroxymethyl)phenol + D-Glucose 6-phosphate in the cytosol. 6-phospho-beta-glucosidase (EC 3.2.1.86), encoded by UM146_RS02090 or UM146_RS09640 or UM146_RS19470.
- D-Glucose 6-phosphate <-> beta-D-glucose 6-phosphate in the cytosol. alpha-D-Glucose 6-phosphate ketol-isomerase (EC 5.3.1.9), encoded by UM146_RS21005.
- beta-D-glucose 6-phosphate <-> D-Fructose 6-phosphate in the cytosol. beta-D-Glucose 6-phosphate ketol-isomerase (EC 5.3.1.9), encoded by UM146_RS21005.
- ATP + D-Fructose 6-phosphate -> ADP + D-Fructose 1,6-bisphosphate + H+ in the cytosol. Phosphofructokinase (EC 2.7.1.11), encoded by 869729.3.1810_23.peg or 869729.3.4252_22.peg.
- D-Fructose 1,6-bisphosphate <-> Dihydroxyacetone phosphate + Glyceraldehyde 3-phosphate in the cytosol. Fructose-Bisphosphate Aldolase (EC 4.1.2.13), encoded by 869729.3.1341_4.peg or 869729.3.3755_5.peg or 869729.3.410_5.peg.
- Dihydroxyacetone phosphate <-> Glyceraldehyde 3-phosphate in the cytosol. Triose-Phosphate Isomerase (EC 5.3.1.1), encoded by 869729.3.4257_45.peg.
- Glyceraldehyde 3-phosphate + NAD+ + phosphate <-> 3-Phospho-D-glyceroyl phosphate + H+ + NADH in the cytosol. Glyceraldehyde-3-Phosphate Dehydrogenase (EC 1.2.1.12, 1.2.1.59), encoded by UM146_RS08525 or UM146_RS10225.
- 3-Phospho-D-glyceroyl phosphate + H2O -> 3-Phospho-D-glycerate + H+ + phosphate in the cytosol. Acylphosphatase (EC 3.6.1.7), encoded by UM146_RS13200.
- 3-Phospho-D-glycerate + ATP <-> 3-Phospho-D-glyceroyl phosphate + ADP in the cytosol. Phosphoglycerate Kinase (EC 2.7.2.3), encoded by 869729.3.409_30.peg.
- D-Glycerate 2-phosphate <-> 3-Phospho-D-glycerate in the cytosol. Phosphoglycerate Mutase (EC 5.4.2.1, 5.4.2.11, 5.4.2.12), encoded by 869729.3.2962_33.peg or 869729.3.4886_33.peg.
- D-Fructose 1,6-bisphosphate + H2O -> D-Fructose 6-phosphate + phosphate in the cytosol. Fructose-Bisphosphatase (EC 3.1.3.11), encoded by 869729.3.399_10.peg or 869729.3.4263_10.peg or 869729.3.4596_8.peg.
- D-Glucose 6-phosphate <-> D-Fructose 6-phosphate in the cytosol. Glucose-6-Phosphate Isomerase (EC 5.3.1.9), encoded by 869729.3.4346_27.peg.
- beta D-Glucose 1-phosphate <-> beta-D-glucose 6-phosphate in the cytosol. phosphoglucomutase (EC 5.4.2.2), encoded by UM146_RS10515.
- D-Glucose 1-phosphate <-> D-Glucose 6-phosphate in the cytosol. Phosphoglucomutase (EC 5.4.2.2, 5.4.2.5, 5.4.2.8), encoded by UM146_RS14630.
- H2O + Salicin 6-phosphate -> 2-(Hydroxymethyl)phenol + beta-D-glucose 6-phosphate in the cytosol. Salicin 6 phosphate glucohydrolase (EC 3.2.1.86), encoded by UM146_RS03095 or (UM146_RS02090 or UM146_RS09640 or UM146_RS19470).
- Arbutin 6-phosphate + H2O -> D-Glucose 6-phosphate + Hydroquinone in the cytosol. Arbutin 6-phosphate glucohydrolase (EC 3.2.1.86), encoded by UM146_RS19470 or UM146_RS09640 or UM146_RS02090.
- Arbutin 6-phosphate + H2O -> beta-D-glucose 6-phosphate + Hydroquinone in the cytosol. Arbutin 6-phosphate glucohydrolase (EC 3.2.1.86), encoded by UM146_RS03095 or (UM146_RS19470 or UM146_RS09640 or UM146_RS02090).
- Acetate + ATP + CoA -> Acetyl-CoA + AMP + Diphosphate in the cytosol. Acetyl Coenzyme A Synthetase (EC 6.2.1.1), encoded by UM146_RS21310.
- S-Acetyldihydrolipoamide + CoA <-> Acetyl-CoA + dihydrolipoamide in the cytosol. pyruvate dehydrogenase (dihydrolipoamide) reversible (EC 2.3.1.12), encoded by UM146_RS24245.
- dihydrolipoamide + NAD+ -> H+ + lipoamide + NADH in the cytosol. pyruvate dehydrogenase (dihydrolipoamide dehydrogenase) (EC 1.8.1.4), encoded by UM146_RS24250 or UM146_RS21195 or UM146_RS24250 or UM146_RS16375.
- Ethanol + NAD+ <-> Acetaldehyde + H+ + NADH in the cytosol. alcohol dehydrogenase (ethanol) (EC 1.1.1.1, 1.1.1.71), encoded by UM146_RS11250 or UM146_RS22400 or UM146_RS20370 or UM146_RS14705 or UM146_RS16220 or UM146_RS09930 or UM146_RS18780.
- 6-Phospho-beta-D-glucosyl-(1,4)-D-glucose + H2O -> D-Glucose 6-phosphate + D-glucose in the cytosol. 6-phospho-beta-glucosidase (EC 3.2.1.86), encoded by UM146_RS19470 or UM146_RS09640 or UM146_RS02090.
- beta D-glucose <-> D-glucose in the cytosol. aldose 1-epimerase (glucose), reversible (EC 5.1.3.3), encoded by UM146_RS14360 or UM146_RS20385.
- ATP + D-glucose -> ADP + D-Glucose 6-phosphate + H+ in the cytosol. Hexokinase (D-Glucose:ATP) (EC 2.7.1.1, 2.7.1.2), encoded by UM146_RS04805.
- D-Glycerate 2-phosphate <-> H2O + Phosphoenolpyruvate in the cytosol. Enolase (EC 4.2.1.11), encoded by 869729.3.575_3.peg.
- ADP + H+ + Phosphoenolpyruvate -> ATP + Pyruvate in the cytosol. Pyruvate Kinase (EC 2.7.1.40), encoded by 869729.3.1672_36.peg or 869729.3.1861_36.peg.
- L-lactate + NAD+ <-> H+ + NADH + Pyruvate in the cytosol. L-Lactate Dehydrogenase (EC 1.1.1.27), encoded by UM146_RS18860 or UM146_RS22565.
- ATP + H2O + Pyruvate -> AMP + 2 H+ + Phosphoenolpyruvate + phosphate in the cytosol. phosphoenolpyruvate synthase (EC 2.7.9.2), encoded by UM146_RS08920.
- ATP + D-Fructose 1-phosphate -> ADP + D-Fructose 1,6-bisphosphate + H+ in the cytosol. fructose-1-phosphate kinase (EC 2.7.1.56), encoded by unknown gene and UM146_RS06150.
- D-Glucose 1-phosphate + H2O -> D-glucose + phosphate in the cytosol. Glucose-1-phosphatase, irreversible, encoded by UM146_RS28355 or UM146_RS13065 or UM146_RS28350.
- ATP + D-Glucose 1-phosphate + H+ -> ADP alpha-D-glucoside(2-) + Diphosphate in the cytosol. glucose-1-phosphate adenylyltransferase (EC 2.7.7.27), encoded by UM146_RS17885 and unknown gene.
- ATP + beta D-glucose -> ADP + beta-D-glucose 6-phosphate + H+ in the cytosol. ATPD-glucose 6-phosphotransferase (EC 2.7.1.1), encoded by UM146_RS04805.
- ATP + D-Tagatose 6-phosphate -> ADP + H+ + D-Tagatose 1,6-biphosphate in the cytosol. Phosphofructokinase (EC 2.7.1.11), encoded by (UM146_RS06150 and unknown gene) or UM146_RS20565.

Genes: UM146_RS02090, UM146_RS09640, UM146_RS19470, UM146_RS03095, UM146_RS21310, UM146_RS13200, UM146_RS11250, UM146_RS22400, UM146_RS20370, UM146_RS14705, UM146_RS16220, UM146_RS09930, UM146_RS18780, 869729.3.575_3.peg, 869729.3.1341_4.peg, 869729.3.3755_5.peg, 869729.3.410_5.peg, 869729.3.399_10.peg, 869729.3.4263_10.peg, 869729.3.4596_8.peg, UM146_RS06150, UM146_RS28355, UM146_RS13065, UM146_RS28350, UM146_RS21005, UM146_RS14360, UM146_RS20385, UM146_RS08525, UM146_RS10225, UM146_RS17885, UM146_RS04805, UM146_RS18860, UM146_RS22565, UM146_RS24245, UM146_RS24250, UM146_RS21195, UM146_RS16375, 869729.3.1810_23.peg, 869729.3.4252_22.peg, UM146_RS20565, 869729.3.4346_27.peg, 869729.3.409_30.peg, 869729.3.2962_33.peg, 869729.3.4886_33.peg, UM146_RS14630, UM146_RS10515, UM146_RS08920, 869729.3.1672_36.peg, 869729.3.1861_36.peg, 869729.3.4257_45.peg